Glycine, serine and threonine metabolism in Clostridium autoethanogenum DSM 10061
Subsystem of KBase model GCF_000484505.1, a genome-scale metabolic model of Clostridium autoethanogenum DSM 10061. It holds 18 reactions and 36 genes.
The model file names no subsystems; reactions are grouped by the subsystem or pathway that their identifiers have in BiGG, VMH, KEGG or MetaCyc, so a group may be only a fragment of its pathway.

1. ATP:L-aspartate 4-phosphotransferase, EC 2.7.2.4
   ATP + L-Aspartate <-> ADP + 4-Phospho-L-aspartate  (cytosol)
   Genes: CAETHG_RS05690

2. L-Aspartate-4-semialdehyde:NADP+ oxidoreductase (phosphorylating), EC 1.2.1.11
   NADPH + H+ + 4-Phospho-L-aspartate -> NADP + Phosphate + L-Aspartate4-semialdehyde  (cytosol)
   Genes: CAETHG_RS06525

3. L-Homoserine:NAD+ oxidoreductase, EC 1.1.1.3
   NAD + L-Homoserine <-> NADH + H+ + L-Aspartate4-semialdehyde  (cytosol)
   Genes: CAETHG_RS15215 and CAETHG_RS13805

4. L-Homoserine:NADP+ oxidoreductase, EC 1.1.1.3
   NADP + L-Homoserine <-> NADPH + H+ + L-Aspartate4-semialdehyde  (cytosol)
   Genes: CAETHG_RS15215 and CAETHG_RS13805

5. ATP:L-homoserine O-phosphotransferase, EC 2.7.1.39
   ATP + L-Homoserine <-> ADP + H+ + O-Phospho-L-homoserine  (cytosol)
   Genes: CAETHG_RS13810

6. O-phospho-L-homoserine phosphate-lyase (adding water;L-threonine-forming), EC 4.2.3.1, 4.2.99.2
   H2O + O-Phospho-L-homoserine -> Phosphate + L-Threonine  (cytosol)
   Genes: CAETHG_RS05835 and CAETHG_RS09115

7. L-threonine ammonia-lyase (2-oxobutanoate-forming), EC 4.3.1.19
   L-Threonine -> NH3 + 2-Oxobutyrate  (cytosol)
   Genes: CAETHG_RS17735

8. L-cystathionine cysteine-lyase (deaminating; 2-oxobutanoate-forming), EC 4.4.1.1
   H2O + Cystathionine <-> NH3 + L-Cysteine + 2-Oxobutyrate  (cytosol)
   Genes: CAETHG_RS02370

9. L-threonine acetaldehyde-lyase (glycine-forming), EC 4.1.2.5
   L-Threonine <-> Glycine + Acetaldehyde  (cytosol)
   Genes: CAETHG_RS03265

10. 5,10-Methylenetetrahydrofolate:glycine hydroxymethyltransferase, EC 2.1.2.1
   H2O + Glycine + 5-10-Methylenetetrahydrofolate <-> L-Serine + Tetrahydrofolate  (cytosol)
   Genes: CAETHG_RS15910

11. L-serine ammonia-lyase, EC 4.2.1.13, 4.3.1.17, 4.3.1.19
   L-Serine -> NH3 + Pyruvate  (cytosol)
   Genes: CAETHG_RS05875 and CAETHG_RS05870

12. L-Serine:pyruvate aminotransferase, EC 2.6.1.51
   Pyruvate + L-Serine <-> L-Alanine + Hydroxypyruvate  (cytosol)
   Genes: CAETHG_RS10930 and CAETHG_RS10845

13. L-serine hydro-lyase [adding 1-C-(indol-3-yl)glycerol 3-phosphate; L-tryptophan and glyceraldehyde-3-phosphate-forming], EC 4.2.1.20
   L-Serine + Indoleglycerol phosphate -> H2O + L-Tryptophan + Glyceraldehyde3-phosphate  (cytosol)
   Genes: CAETHG_RS18200

14. S-aminomethyldihydrolipoylprotein:(6S)-tetrahydrofolate aminomethyltransferase (ammonia-forming), EC 2.1.2.10
   Tetrahydrofolate + S-Aminomethyldihydrolipoylprotein -> NH3 + 5-10-Methylenetetrahydrofolate + Dihydrolipolprotein  (cytosol)
   Genes: CAETHG_RS18030 and CAETHG_RS07795 and CAETHG_RS02270 and CAETHG_RS02265

15. dihydrolipoylprotein:NAD+ oxidoreductase, EC 1.8.1.4
   NAD + Dihydrolipolprotein <-> NADH + H+ + Lipoylprotein  (cytosol)
   Genes: CAETHG_RS07825 or (CAETHG_RS18030 and CAETHG_RS07795 and CAETHG_RS02265) or (CAETHG_RS18030 and CAETHG_RS07795 and CAETHG_RS02260 and CAETHG_RS02255 and CAETHG_RS02265)

16. glycine:lipoylprotein oxidoreductase (decarboxylating and acceptor-aminomethylating), EC 1.4.4.2
   Glycine + H+ + Lipoylprotein -> CO2 + S-Aminomethyldihydrolipoylprotein  (cytosol)
   Genes: CAETHG_RS02255 or CAETHG_RS02260

17. O-phospho-L-serine phosphohydrolase, EC 3.1.3.3
   H2O + phosphoserine -> Phosphate + L-Serine  (cytosol)
   Genes: CAETHG_RS01195 and CAETHG_RS14900

18. 3-Phospho-D-glycerate:NAD+ 2-oxidoreductase, EC 1.1.1.95
   NAD + 3-Phosphoglycerate <-> NADH + H+ + 3-Phosphonooxypyruvate  (cytosol)
   Genes: CAETHG_RS15950 and CAETHG_RS05085 and CAETHG_RS15970 and CAETHG_RS12055 and CAETHG_RS06620 and CAETHG_RS05960 and CAETHG_RS09955 and CAETHG_RS00020 and CAETHG_RS04820 and CAETHG_RS05635 and CAETHG_RS10850